A KEGG organism pathway
Organism: Thauera sp. GDN1 (Prokaryotes > Bacteria > Betaproteobacteria > Thauera)
Projected from a reference pathway through KEGG orthologs, so not all of it need apply to this organism.
Only part of this genome's gene assignments is listed here. (part 2 of 3)

Reaction sequence 15:
6. 2-Polyprenyl-6-methoxyphenol <=> 2-Methoxy-6-all-trans-polyprenyl-1,4-benzoquinol. 2-Polyprenyl-6-methoxyphenol + Prephenate + Acceptor <=> 2-Methoxy-6-all-trans-polyprenyl-1,4-benzoquinol + Phenylpyruvate + CO2 + Reduced acceptor (R13440, EC 1.97.1.15). Catalysed by 2-(all-trans-polyprenyl)phenol 6-hydroxylase (prephenate) UbiU: yhbU_2; 2-(all-trans-polyprenyl)phenol 6-hydroxylase (prephenate) UbiV: CKCBHOJB_03229.
7. 2-Methoxy-6-all-trans-polyprenyl-1,4-benzoquinol <=> 5-Methoxy-2-methyl-3-(all-trans-polyprenyl)benzene-1,4-diol. Reaction R09737 (ubiE_1), as in step 7 of reaction sequence 4.
8. 5-Methoxy-2-methyl-3-(all-trans-polyprenyl)benzene-1,4-diol <=> 3-Demethylubiquinol. 5-Methoxy-2-methyl-3-(all-trans-polyprenyl)benzene-1,4-diol + Prephenate + Acceptor <=> 3-Demethylubiquinol + Phenylpyruvate + CO2 + Reduced acceptor (R13441, EC 1.97.1.15). Catalysed by 2-(all-trans-polyprenyl)phenol 6-hydroxylase (prephenate) UbiU: yhbU_2; 2-(all-trans-polyprenyl)phenol 6-hydroxylase (prephenate) UbiV: CKCBHOJB_03229.
9. 3-Demethylubiquinol <=> Ubiquinol. Reaction R12657 (ubiG_1), as in step 9 of reaction sequence 4.

Reaction sequence 16 (genes listed for only part of it):
1. L-Aspartate <=> 4-Phospho-L-aspartate. Reaction R00480 (CKCBHOJB_01508), as in step 1 of reaction sequence 8.
2. 4-Phospho-L-aspartate <=> L-Aspartate 4-semialdehyde. Reaction R02291 (asd), as in step 2 of reaction sequence 8.
3. L-Aspartate 4-semialdehyde <=> (2S,4S)-4-Hydroxy-2,3,4,5-tetrahydrodipicolinate. L-Aspartate 4-semialdehyde + Pyruvate <=> (2S,4S)-4-Hydroxy-2,3,4,5-tetrahydrodipicolinate + H2O (R10147, EC 4.3.3.7). Catalysed by 4-hydroxy-tetrahydrodipicolinate synthase: dapA (CKCBHOJB_01340).
4. (2S,4S)-4-Hydroxy-2,3,4,5-tetrahydrodipicolinate <=> 2,3,4,5-Tetrahydrodipicolinate. 2,3,4,5-Tetrahydrodipicolinate + NAD+ + H2O <=> (2S,4S)-4-Hydroxy-2,3,4,5-tetrahydrodipicolinate + NADH + H+ (R04198, EC 1.17.1.8). Catalysed by 4-hydroxy-tetrahydrodipicolinate reductase: dapB (CKCBHOJB_01413). Alternatively: 2,3,4,5-Tetrahydrodipicolinate + NADP+ + H2O <=> (2S,4S)-4-Hydroxy-2,3,4,5-tetrahydrodipicolinate + NADPH + H+ (R04199, EC 1.17.1.8). Catalysed by 4-hydroxy-tetrahydrodipicolinate reductase: dapB.
5. 2,3,4,5-Tetrahydrodipicolinate <=> LL-2,6-Diaminoheptanedioate. Reaction R07613.
6. LL-2,6-Diaminoheptanedioate <=> meso-2,6-Diaminoheptanedioate (R02735, EC 5.1.1.7). Catalysed by diaminopimelate epimerase: dapF (CKCBHOJB_03446).
7. meso-2,6-Diaminoheptanedioate <=> L-Lysine. meso-2,6-Diaminoheptanedioate <=> L-Lysine + CO2 (R00451, EC 4.1.1.20). Catalysed by diaminopimelate decarboxylase: btrK (CKCBHOJB_01007), lysA (CKCBHOJB_03101).

Reaction sequence 17 (genes listed for only part of it):
1. Ammonia <=> L-Glutamine. ATP + L-Glutamate + Ammonia <=> ADP + Orthophosphate + L-Glutamine (R00253, EC 6.3.1.2). Catalysed by glutamine synthetase: CKCBHOJB_00554.
2. L-Glutamine <=> Carbamoyl phosphate. 2 ATP + L-Glutamine + HCO3- + H2O <=> 2 ADP + Orthophosphate + L-Glutamate + Carbamoyl phosphate (R00575, EC 6.3.5.5). Catalysed by carbamoyl-phosphate synthase large subunit: carB (CKCBHOJB_01417), CKCBHOJB_01677; carbamoyl-phosphate synthase small subunit: carA (CKCBHOJB_01416).
3. Carbamoyl phosphate <=> L-Citrulline. Carbamoyl phosphate + L-Ornithine <=> Orthophosphate + L-Citrulline (R01398, EC 2.1.3.3). Catalysed by ornithine carbamoyltransferase: argF (CKCBHOJB_02219).
4. L-Citrulline <=> N-(L-Arginino)succinate. ATP + L-Citrulline + L-Aspartate <=> AMP + Diphosphate + N-(L-Arginino)succinate (R01954, EC 6.3.4.5). Catalysed by argininosuccinate synthase: argG (CKCBHOJB_02218).
5. N-(L-Arginino)succinate <=> L-Arginine. N-(L-Arginino)succinate <=> Fumarate + L-Arginine (R01086, EC 4.3.2.1). Catalysed by argininosuccinate lyase: argH (CKCBHOJB_01052).
6. L-Arginine <=> CO2 + Ammonia. Reaction R13308.

Reaction sequence 18 (genes listed for only part of it):
1. L-Valine <=> 3-Methyl-2-oxobutanoic acid. Reaction R01214 (ilvE), as in step 5 of reaction sequence 2.
2. 3-Methyl-2-oxobutanoic acid <=> 2-Dehydropantoate. 5,10-Methylenetetrahydrofolate + 3-Methyl-2-oxobutanoic acid + H2O <=> Tetrahydrofolate + 2-Dehydropantoate (R01226, EC 2.1.2.11). Catalysed by 3-methyl-2-oxobutanoate hydroxymethyltransferase: panB (CKCBHOJB_02489).
3. 2-Dehydropantoate <=> (R)-Pantoate. (R)-Pantoate + NADP+ <=> 2-Dehydropantoate + NADPH + H+ (R02472, EC 1.1.1.169). Catalysed by 2-dehydropantoate 2-reductase: panE (CKCBHOJB_02632).
4. New starting compound: L-Aspartate <=> beta-Alanine. Reaction R00489.
5. (R)-Pantoate + beta-Alanine <=> Pantothenate. ATP + (R)-Pantoate + beta-Alanine <=> AMP + Diphosphate + Pantothenate (R02473, EC 6.3.2.1). Catalysed by pantoate--beta-alanine ligase: panC (CKCBHOJB_02490).

Reaction sequence 19 (genes listed for only part of it):
1. Dimethylallyl diphosphate + Isopentenyl diphosphate <=> Geranyl diphosphate. Dimethylallyl diphosphate + Isopentenyl diphosphate <=> Diphosphate + Geranyl diphosphate (R01658, EC 2.5.1.1). Catalysed by farnesyl diphosphate synthase: ispA (CKCBHOJB_01465).
2. Geranyl diphosphate + Isopentenyl diphosphate <=> trans,trans-Farnesyl diphosphate. Geranyl diphosphate + Isopentenyl diphosphate <=> Diphosphate + trans,trans-Farnesyl diphosphate (R02003, EC 2.5.1.10). Catalysed by farnesyl diphosphate synthase: ispA.
3. trans,trans-Farnesyl diphosphate + Isopentenyl diphosphate <=> Geranylgeranyl diphosphate. Reaction R02061.

Further reactions:
  3-Oxo-OPC8-CoA <=> OPC6-CoA. OPC6-CoA + Acetyl-CoA <=> CoA + 3-Oxo-OPC8-CoA (R07891, EC 2.3.1.16). Catalysed by acetyl-CoA acyltransferase: fadA_2 (CKCBHOJB_02285), fadA5 (CKCBHOJB_02314), fadA_3 (CKCBHOJB_03119).
  3-Oxo-OPC6-CoA <=> OPC4-CoA. OPC4-CoA + Acetyl-CoA <=> CoA + 3-Oxo-OPC6-CoA (R07895, EC 2.3.1.16). Catalysed by acetyl-CoA acyltransferase: fadA_2, fadA5, fadA_3.
  3-Oxo-OPC4-CoA <=> (+)-7-Isojasmonic acid CoA. (+)-7-Isojasmonic acid CoA + Acetyl-CoA <=> CoA + 3-Oxo-OPC4-CoA (R07899, EC 2.3.1.16). Catalysed by acetyl-CoA acyltransferase: fadA_2, fadA5, fadA_3.
  Geranylgeranyl diphosphate <=> Prephytoene diphosphate. 2 Geranylgeranyl diphosphate <=> Diphosphate + Prephytoene diphosphate (R02065, EC 2.5.1.32). Catalysed by 15-cis-phytoene synthase: crtB (CKCBHOJB_02051).
  Prephytoene diphosphate <=> 15-cis-Phytoene. Prephytoene diphosphate <=> Diphosphate + 15-cis-Phytoene (R04218, EC 2.5.1.32). Catalysed by 15-cis-phytoene synthase: crtB.
  Acetyl-CoA <=> Acetoacetyl-CoA. 2 Acetyl-CoA <=> CoA + Acetoacetyl-CoA (R00238, EC 2.3.1.16, 2.3.1.9). Catalysed by acetyl-CoA C-acetyltransferase: bktB (CKCBHOJB_02207), fadA_1 (CKCBHOJB_02269), pcaF_2 (CKCBHOJB_03123), thlA (CKCBHOJB_03204); acetyl-CoA acyltransferase: fadA_2, fadA5, fadA_3.
  trans-Anhydromevalonate 5-phosphate <=> Isopentenyl phosphate. trans-Anhydromevalonate 5-phosphate <=> Isopentenyl phosphate + CO2 (R12895, EC 4.1.1.126). Catalysed by flavin prenyltransferase: ubiX.
  2-Succinylbenzoyl-CoA <=> 1,4-Dihydroxy-2-naphthoyl-CoA. 2-Succinylbenzoyl-CoA <=> 1,4-Dihydroxy-2-naphthoyl-CoA + H2O (R07263, EC 4.1.3.36). Catalysed by naphthoate synthase: menB (CKCBHOJB_02419).
  D-Ribulose 1,5-bisphosphate <=> 2-Phosphoglycolate + 3-Phospho-D-glycerate. D-Ribulose 1,5-bisphosphate + Oxygen <=> 3-Phospho-D-glycerate + 2-Phosphoglycolate (R03140, EC 4.1.1.39). Catalysed by ribulose-bisphosphate carboxylase large chain: cbbL (CKCBHOJB_01093); ribulose-bisphosphate carboxylase small chain: cbxSC (CKCBHOJB_01092).
  2-Phosphoglycolate <=> Glycolate. 2-Phosphoglycolate + H2O <=> Glycolate + Orthophosphate (R01334, EC 3.1.3.18). Catalysed by phosphoglycolate phosphatase: cbbZC (CKCBHOJB_00651), CKCBHOJB_01845, CKCBHOJB_02689.
  Glycolate + Oxygen <=> Glyoxylate + Hydrogen peroxide (R00475, EC 1.1.3.15). Catalysed by glycolate dehydrogenase FAD-linked subunit: CKCBHOJB_02504, CKCBHOJB_02658; glycolate dehydrogenase FAD-binding subunit: CKCBHOJB_02505, CKCBHOJB_02657; glycolate dehydrogenase iron-sulfur subunit: lutA_3 (CKCBHOJB_02506), lutA_4 (CKCBHOJB_02656).
  Glycine <=> L-Serine. 5,10-Methylenetetrahydrofolate + Glycine + H2O <=> Tetrahydrofolate + L-Serine (R00945, EC 2.1.2.1). Catalysed by glycine hydroxymethyltransferase: glyA (CKCBHOJB_00437), glyA1 (CKCBHOJB_01150).
  Glycine <=> Ammonia. Glycine + Tetrahydrofolate + NAD+ <=> 5,10-Methylenetetrahydrofolate + Ammonia + CO2 + NADH + H+ (R01221, EC 1.4.1.27). Catalysed by glycine cleavage system P protein (glycine dehydrogenase): gcvP (CKCBHOJB_02706); dihydrolipoyl dehydrogenase: lpdA_1 (CKCBHOJB_01200), lpd (CKCBHOJB_01759), lpdA_2 (CKCBHOJB_02063); glycine cleavage system T protein (aminomethyltransferase): gcvT (CKCBHOJB_02704); glycine cleavage system H protein: gcvH (CKCBHOJB_02705).
  1,4-Dihydroxy-2-naphthoate + all-trans-Polyprenyl diphosphate <=> Demethylmenaquinol. all-trans-Polyprenyl diphosphate + 1,4-Dihydroxy-2-naphthoate <=> Demethylmenaquinol + Diphosphate + CO2 (R10757, EC 2.5.1.74). Catalysed by 1,4-dihydroxy-2-naphthoate polyprenyltransferase: menA (CKCBHOJB_03435).
  Demethylmenaquinol <=> Menaquinol. Demethylmenaquinol + S-Adenosyl-L-methionine <=> Menaquinol + S-Adenosyl-L-homocysteine (R09736, EC 2.1.1.163). Catalysed by demethylmenaquinone methyltransferase / 2-methoxy-6-polyprenyl-1,4-benzoquinol methylase: ubiE_1.
  3,4-Dihydroxy-L-phenylalanine <=> 4,5-seco-Dopa. 3,4-Dihydroxy-L-phenylalanine + Oxygen <=> 4,5-seco-Dopa (R08836, EC 1.13.11.-). Catalysed by 4,5-DOPA dioxygenase extradiol: ygiD (CKCBHOJB_00156).
  D-Fructose 6-phosphate <=> D-Mannose 6-phosphate. D-Mannose 6-phosphate <=> D-Fructose 6-phosphate (R00772, EC 5.3.1.8). Catalysed by mannose-1-phosphate guanylyltransferase / mannose-6-phosphate isomerase: algA (CKCBHOJB_02058).
  D-Mannose 6-phosphate <=> D-Mannose 1-phosphate (R01818, EC 5.4.2.8). Catalysed by phosphomannomutase / phosphoglucomutase: algC (CKCBHOJB_02933).
  D-Mannose 1-phosphate <=> GDP-mannose. GTP + D-Mannose 1-phosphate <=> Diphosphate + GDP-mannose (R00885, EC 2.7.7.13). Catalysed by mannose-1-phosphate guanylyltransferase / mannose-6-phosphate isomerase: algA.
  Uroporphyrinogen III <=> Precorrin 2. 2 S-Adenosyl-L-methionine + Uroporphyrinogen III <=> 2 S-Adenosyl-L-homocysteine + Precorrin 2 (R03194, EC 2.1.1.107). Catalysed by uroporphyrin-III C-methyltransferase: cysG_1 (CKCBHOJB_02176), cysG_2 (CKCBHOJB_03374); uroporphyrin-III C-methyltransferase: hemX (CKCBHOJB_01058).
  Anthraniloyl-CoA <=> 2-Methylquinolin-4-ol. Anthraniloyl-CoA + 2 Malonyl-CoA <=> 2-Methylquinolin-4-ol + 3 CO2 + 3 CoA (R12049, EC 2.3.1.-). Catalysed by acyl carrier protein: acpP_2 (CKCBHOJB_01854).
  Indoleglycerol phosphate <=> Indole. Indoleglycerol phosphate <=> Indole + D-Glyceraldehyde 3-phosphate (R02340, EC 4.2.1.20). Catalysed by tryptophan synthase alpha chain: trpA; tryptophan synthase beta chain: trpB_2; tryptophan synthase beta chain: trpB_1.
  L-Methionine <=> S-Adenosyl-L-methionine. Orthophosphate + Diphosphate + S-Adenosyl-L-methionine <=> ATP + L-Methionine + H2O (R00177, EC 2.5.1.6). Catalysed by S-adenosylmethionine synthetase: metK (CKCBHOJB_03449).
  Prephenate <=> L-Arogenate. Oxaloacetate + L-Arogenate <=> L-Aspartate + Prephenate (R01731, EC 2.6.1.57). Catalysed by aromatic-amino-acid transaminase: tyrB.
  Siroheme <=> 12,18-Didecarboxysiroheme. Siroheme <=> 12,18-Didecarboxysiroheme + 2 CO2 (R12000, EC 4.1.1.111). Catalysed by siroheme decarboxylase: CKCBHOJB_02167, CKCBHOJB_02168, CKCBHOJB_02169.
  L-Arogenate <=> L-Phenylalanine. L-Arogenate <=> L-Phenylalanine + H2O + CO2 (R00691, EC 4.2.1.51). Catalysed by chorismate mutase / prephenate dehydratase: pheA.
  L-Glutamate + L-Cysteine => gamma-L-Glutamyl-L-cysteine. ATP + L-Glutamate + L-Cysteine <=> ADP + Orthophosphate + gamma-L-Glutamyl-L-cysteine (R00894, EC 6.3.2.2). Catalysed by glutamate---cysteine ligase: CKCBHOJB_00418.
  trans,trans-Farnesyl diphosphate <=> di-trans,poly-cis-Undecaprenyl diphosphate. trans,trans-Farnesyl diphosphate + 8 Isopentenyl diphosphate <=> di-trans,poly-cis-Undecaprenyl diphosphate + 8 Diphosphate (R06447, EC 2.5.1.31). Catalysed by undecaprenyl diphosphate synthase: uppS (CKCBHOJB_02030).
  trans,trans-Farnesyl diphosphate <=> all-trans-Octaprenyl diphosphate. trans,trans-Farnesyl diphosphate + 5 Isopentenyl diphosphate <=> all-trans-Octaprenyl diphosphate + 5 Diphosphate (R09248, EC 2.5.1.90). Catalysed by octaprenyl-diphosphate synthase: ispB_1 (CKCBHOJB_00016), ispB_2 (CKCBHOJB_02648).
  S-Farnesyl protein <=> Protein C-terminal S-farnesyl-L-cysteine. S-Farnesyl protein + H2O <=> Protein C-terminal S-farnesyl-L-cysteine + Peptide (R09845, EC 3.4.24.84). Catalysed by STE24 endopeptidase: htpX_3 (CKCBHOJB_01640).
  Acyl-carrier protein + Malonyl-CoA <=> Malonyl-[acyl-carrier protein]. Malonyl-CoA + Acyl-carrier protein <=> CoA + Malonyl-[acyl-carrier protein] (R01626, EC 2.3.1.39). Catalysed by [acyl-carrier-protein] S-malonyltransferase: fabD (CKCBHOJB_01852).
  Acetyl-CoA <=> Malonyl-CoA. ATP + Acetyl-CoA + HCO3- <=> ADP + Orthophosphate + Malonyl-CoA (R00742, EC 6.4.1.2). Catalysed by acetyl-CoA carboxylase, biotin carboxylase subunit: accC (CKCBHOJB_00750); acetyl-CoA carboxylase carboxyl transferase subunit alpha: accA (CKCBHOJB_00796); acetyl-CoA carboxylase carboxyl transferase subunit beta: accD (CKCBHOJB_01290); acetyl-CoA carboxylase biotin carboxyl carrier protein: accB (CKCBHOJB_00751).
  Acetaldehyde <=> Acetate. Acetaldehyde + NAD+ + H2O <=> Acetate + NADH + H+ (R00710, EC 1.2.1.3). Catalysed by alcohol / (R,R)-butanediol / aldehyde dehydrogenase: adh (CKCBHOJB_00727).
  Acetate <=> Acetyl-CoA. ATP + Acetate + CoA <=> AMP + Diphosphate + Acetyl-CoA (R00235, EC 6.2.1.1). Catalysed by acetyl-CoA synthetase: acsA_2 (CKCBHOJB_02200), acsA_3 (CKCBHOJB_02977).
  Propanoyl-CoA + Acetyl-CoA <=> 2-Methylacetoacetyl-CoA. Propanoyl-CoA + Acetyl-CoA <=> CoA + 2-Methylacetoacetyl-CoA (R00927, EC 2.3.1.16). Catalysed by acetyl-CoA acyltransferase: fadA_2, fadA5, fadA_3.
  Acetaldehyde <=> Acetate. Acetaldehyde + NADP+ + H2O <=> Acetate + NADPH + H+ (R00711, EC 1.2.1.-). Catalysed by aldehyde dehydrogenase: ald1 (CKCBHOJB_02630).
  Malonyl-CoA <=> Dodecanoyl-[acyl-carrier protein]. Malonyl-CoA + Acetyl-CoA <=> Dodecanoyl-[acyl-carrier protein] (R11671). Catalysed by 3-oxoacyl-[acyl-carrier protein] reductase: fabG_1 (CKCBHOJB_01853), fabG_4 (CKCBHOJB_02311); enoyl-[acyl-carrier protein] reductase I: fabI_1 (CKCBHOJB_01368), fabI_2 (CKCBHOJB_02191); [acyl-carrier-protein] S-malonyltransferase: fabD.
  Pyruvate <=> Phosphoenolpyruvate. ATP + Pyruvate + H2O <=> AMP + Phosphoenolpyruvate + Orthophosphate (R00199, EC 2.7.9.2). Catalysed by pyruvate, water dikinase: ppsA (CKCBHOJB_02203).
  Pyruvate <=> Phosphoenolpyruvate. ATP + Pyruvate <=> ADP + Phosphoenolpyruvate (R00200, EC 2.7.1.40). Catalysed by pyruvate kinase: pykA (CKCBHOJB_01096), ttuE (CKCBHOJB_02828).
  Pyruvate <=> Acetyl-CoA. Pyruvate + CoA + NAD+ <=> Acetyl-CoA + CO2 + NADH + H+ (R00209, EC 1.2.1.104). Catalysed by pyruvate dehydrogenase E1 component: aceE (CKCBHOJB_01202); dihydrolipoyl dehydrogenase: lpdA_1, lpd, lpdA_2; pyruvate dehydrogenase E2 component (dihydrolipoyllysine-residue acetyltransferase): aceF (CKCBHOJB_01201).
  Pyruvate <=> Acetyl-CoA. 2 Reduced ferredoxin + Acetyl-CoA + CO2 + 2 H+ <=> 2 Oxidized ferredoxin + Pyruvate + CoA (R01196, EC 1.2.7.1, 1.2.7.11). Catalysed by 2-oxoglutarate/2-oxoacid ferredoxin oxidoreductase subunit alpha: korA (CKCBHOJB_02387); 2-oxoglutarate/2-oxoacid ferredoxin oxidoreductase subunit beta: korB (CKCBHOJB_02388); pyruvate-ferredoxin/flavodoxin oxidoreductase: nifJ (CKCBHOJB_00333).
  Oxaloacetate <=> Phosphoenolpyruvate. GTP + Oxaloacetate <=> GDP + Phosphoenolpyruvate + CO2 (R00431, EC 4.1.1.32). Catalysed by phosphoenolpyruvate carboxykinase (GTP): pckG (CKCBHOJB_00698).
  Oxaloacetate <=> Phosphoenolpyruvate. ITP + Oxaloacetate <=> IDP + Phosphoenolpyruvate + CO2 (R00726, EC 4.1.1.32). Catalysed by phosphoenolpyruvate carboxykinase (GTP): pckG.
  4-Coumarate <=> 4-Hydroxystyrene. 4-Coumarate <=> 4-Hydroxystyrene + CO2 (R02952, EC 4.1.1.102). Catalysed by flavin prenyltransferase: ubiX.
  Sinapyl alcohol <=> Syringyl lignin (R03919, EC 1.11.1.21). Catalysed by catalase-peroxidase: katG (CKCBHOJB_01603).
  L-Tyrosine <=> 3-(4-Hydroxyphenyl)pyruvate. L-Tyrosine + 2-Oxoglutarate <=> 3-(4-Hydroxyphenyl)pyruvate + L-Glutamate (R00734, EC 2.6.1.57, 2.6.1.9). Catalysed by histidinol-phosphate aminotransferase: hisC_1, hisC_2; aromatic-amino-acid transaminase: tyrB.
  Coniferyl alcohol <=> Guaiacyl lignin (R02596, EC 1.11.1.21). Catalysed by catalase-peroxidase: katG.
  4-Coumaryl alcohol <=> p-Hydroxyphenyl lignin (R04007, EC 1.11.1.21). Catalysed by catalase-peroxidase: katG.
  Dimethylallyl diphosphate <=> tRNA containing 6-isopentenyladenosine. Dimethylallyl diphosphate + tRNA adenine <=> Diphosphate + tRNA containing 6-isopentenyladenosine (R01122, EC 2.5.1.75). Catalysed by tRNA dimethylallyltransferase: miaA (CKCBHOJB_02467).
  Dimethylallyl diphosphate <=> 1-Hydroxy-2-methyl-2-butenyl 4-diphosphate. Dimethylallyl diphosphate + 2 Oxidized ferredoxin + H2O <=> 1-Hydroxy-2-methyl-2-butenyl 4-diphosphate + 2 Reduced ferredoxin + 2 H+ (R08210, EC 1.17.7.4). Catalysed by 4-hydroxy-3-methylbut-2-en-1-yl diphosphate reductase: ispH.
  Menaquinone <=> Menaquinol. Menaquinone + H+ + NADH <=> Menaquinol + NAD+ (R02964, EC 1.6.5.2). Catalysed by NAD(P)H dehydrogenase (quinone): CKCBHOJB_02502.
  Phylloquinol <=> Phylloquinone. Phylloquinone + NADH + H+ <=> Phylloquinol + NAD+ (R03816, EC 1.6.5.2). Catalysed by NAD(P)H dehydrogenase (quinone): CKCBHOJB_02502.
  L-Valine <=> 3-Methyl-2-oxobutanoic acid. L-Valine + Pyruvate <=> 3-Methyl-2-oxobutanoic acid + L-Alanine (R01215, EC 2.6.1.66). Catalysed by alanine-synthesizing transaminase: alaA (CKCBHOJB_02138).
  L-Valine <=> 3-Methyl-2-oxobutanoic acid. L-Valine + H2O + NAD+ <=> 3-Methyl-2-oxobutanoic acid + Ammonia + NADH + H+ (R01434, EC 1.4.1.9). Catalysed by leucine dehydrogenase: ldh (CKCBHOJB_00662).
  L-Isoleucine <=> (S)-3-Methyl-2-oxopentanoic acid. L-Isoleucine + NAD+ + H2O <=> (S)-3-Methyl-2-oxopentanoic acid + Ammonia + NADH + H+ (R02196, EC 1.4.1.9). Catalysed by leucine dehydrogenase: ldh.
  2-Oxoglutarate <=> Succinyl-CoA. 2 Reduced ferredoxin + Succinyl-CoA + CO2 + 2 H+ <=> 2 Oxidized ferredoxin + 2-Oxoglutarate + CoA (R01197, EC 1.2.7.11, 1.2.7.3). Catalysed by 2-oxoglutarate/2-oxoacid ferredoxin oxidoreductase subunit alpha: korA; 2-oxoglutarate/2-oxoacid ferredoxin oxidoreductase subunit beta: korB.
  2-Oxoglutarate <=> Succinyl-CoA. 2-Oxoglutarate + CoA + NAD+ <=> Succinyl-CoA + CO2 + NADH + H+ (R08549, EC 1.2.1.105). Catalysed by 2-oxoglutarate dehydrogenase E1 component: sucA (CKCBHOJB_01757); dihydrolipoyl dehydrogenase: lpdA_1, lpd, lpdA_2; 2-oxoglutarate dehydrogenase E2 component (dihydrolipoamide succinyltransferase): sucB (CKCBHOJB_01758).
  L-Glutamate <=> 2-Oxoglutarate. 2 L-Glutamate + NADP+ <=> L-Glutamine + 2-Oxoglutarate + NADPH + H+ (R00114, EC 1.4.1.13). Catalysed by glutamate synthase (NADPH) large chain: gltB (CKCBHOJB_03090); glutamate synthase (NADPH) small chain: gltD (CKCBHOJB_03089).
  L-Glutamate <=> L-Glutamyl 5-phosphate. ATP + L-Glutamate <=> ADP + L-Glutamyl 5-phosphate (R00239, EC 2.7.2.11). Catalysed by glutamate 5-kinase: proB (CKCBHOJB_02664).
  L-Glutamate <=> N-Acetyl-L-glutamate. Acetyl-CoA + L-Glutamate <=> CoA + N-Acetyl-L-glutamate (R00259, EC 2.3.1.1). Catalysed by glutamate N-acetyltransferase / amino-acid N-acetyltransferase: argJ (CKCBHOJB_00783); amino-acid N-acetyltransferase: argA (CKCBHOJB_01124).
  N-Acetyl-L-glutamate <=> N-Acetyl-L-glutamate 5-phosphate. ATP + N-Acetyl-L-glutamate <=> ADP + N-Acetyl-L-glutamate 5-phosphate (R02649, EC 2.7.2.8). Catalysed by acetylglutamate kinase: argB (CKCBHOJB_02974).
  Uroporphyrinogen I <=> Coproporphyrinogen I. Uroporphyrinogen I <=> Coproporphyrinogen I + 4 CO2 (R04972, EC 4.1.1.37). Catalysed by uroporphyrinogen decarboxylase: hemE.
  Heme <=> Heme O. Heme + H2O + trans,trans-Farnesyl diphosphate <=> Heme O + Diphosphate (R07411, EC 2.5.1.141). Catalysed by heme o synthase: ctaB (CKCBHOJB_00671).
  Heme O <=> Heme A. Heme O + H2O + 2 Acceptor <=> Heme A + 2 Reduced acceptor (R07412, EC 1.17.99.9). Catalysed by heme a synthase: ctaA (CKCBHOJB_00670).
  3-Phospho-D-glycerate <=> 3-Phospho-D-glyceroyl phosphate. ATP + 3-Phospho-D-glycerate <=> ADP + 3-Phospho-D-glyceroyl phosphate (R01512, EC 2.7.2.3). Catalysed by phosphoglycerate kinase: pgk_1 (CKCBHOJB_01087), pgk_2 (CKCBHOJB_01097).
  L-Serine <=> Pyruvate. L-Serine <=> Pyruvate + Ammonia (R00220, EC 4.3.1.17, 4.3.1.19). Catalysed by L-serine dehydratase: sdaA_1 (CKCBHOJB_00361), sdaA_2 (CKCBHOJB_00438); threonine dehydratase: ilvA (CKCBHOJB_03241).
  L-Serine <=> O-Phospho-L-serine. O-Phospho-L-serine + H2O <=> L-Serine + Orthophosphate (R00582, EC 3.1.3.3). Catalysed by phosphoserine phosphatase: serB (CKCBHOJB_01915); phosphoserine / homoserine phosphotransferase: thrH.
  O-Phospho-L-serine <=> 3-Phosphonooxypyruvate. O-Phospho-L-serine + 2-Oxoglutarate <=> 3-Phosphonooxypyruvate + L-Glutamate (R04173, EC 2.6.1.52). Catalysed by phosphoserine aminotransferase: serC_1 (CKCBHOJB_01305), serC_2 (CKCBHOJB_02999).
  L-Cystathionine <=> L-Homocysteine. L-Cystathionine + H2O <=> L-Homocysteine + Ammonia + Pyruvate (R01286, EC 4.4.1.13). Catalysed by cysteine-S-conjugate beta-lyase: patB (CKCBHOJB_00507).
  L-Homocysteine <=> L-Methionine. 5-Methyltetrahydrofolate + L-Homocysteine <=> Tetrahydrofolate + L-Methionine (R00946, EC 2.1.1.13). Catalysed by 5-methyltetrahydrofolate--homocysteine methyltransferase: metH (CKCBHOJB_03364).
  2-(2'-Methylthio)ethylmalic acid <=> 3-(2'-Methylthio)ethylmalic acid (R08620, EC 4.2.1.170). Catalysed by 3-isopropylmalate/(R)-2-methylmalate dehydratase large subunit: leuC.
  2-Oxo-5-methylthiopentanoic acid <=> Homomethionine. 2-Oxo-5-methylthiopentanoic acid + L-Amino acid <=> Homomethionine + 2-Oxo acid (R08622, EC 2.6.1.-). Catalysed by branched-chain amino acid aminotransferase: ilvE.
  D-Glycerate <=> 2-Phospho-D-glycerate. D-Glycerate + ATP <=> 2-Phospho-D-glycerate + ADP (R08572, EC 2.7.1.165). Catalysed by glycerate 2-kinase: garK (CKCBHOJB_00048).
  2-Phospho-D-glycerate <=> Phosphoenolpyruvate. 2-Phospho-D-glycerate <=> Phosphoenolpyruvate + H2O (R00658, EC 4.2.1.11). Catalysed by enolase 1/2/3: eno2 (CKCBHOJB_01357).
  2-Phospho-D-glycerate <=> 3-Phospho-D-glycerate (R01518, EC 5.4.2.11, 5.4.2.12). Catalysed by 2,3-bisphosphoglycerate-independent phosphoglycerate mutase: gpmI (CKCBHOJB_00014); 2,3-bisphosphoglycerate-dependent phosphoglycerate mutase: pspA (CKCBHOJB_01154).
  Ammonia <=> L-Glutamine. L-Glutamine + H2O <=> L-Glutamate + Ammonia (R00256, EC 6.3.5.5). Catalysed by carbamoyl-phosphate synthase large subunit: carB, CKCBHOJB_01677; carbamoyl-phosphate synthase small subunit: carA.
  L-Proline <=> (S)-1-Pyrroline-5-carboxylate. L-Proline + NAD+ <=> (S)-1-Pyrroline-5-carboxylate + NADH + H+ (R01248, EC 1.5.1.2). Catalysed by pyrroline-5-carboxylate reductase: proC_1 (CKCBHOJB_00499).
  L-Proline <=> (S)-1-Pyrroline-5-carboxylate. L-Proline + NADP+ <=> (S)-1-Pyrroline-5-carboxylate + NADPH + H+ (R01251, EC 1.5.1.2). Catalysed by pyrroline-5-carboxylate reductase: proC_1.
  L-Proline <=> (S)-1-Pyrroline-5-carboxylate. L-Proline + Quinone <=> (S)-1-Pyrroline-5-carboxylate + Hydroquinone (R01253, EC 1.5.5.2). Catalysed by RHH-type transcriptional regulator, proline utilization regulon repressor / proline dehydrogenase / delta 1-pyrroline-5-carboxylate dehydrogenase: putA (CKCBHOJB_00416).
  ATP + Glycerol <=> ADP + sn-Glycerol 3-phosphate (R00847, EC 2.7.1.30). Catalysed by glycerol kinase: glpK (CKCBHOJB_02889).
  CDP-diacylglycerol <=> Phosphatidylserine. CDP-diacylglycerol + L-Serine <=> CMP + Phosphatidylserine (R01800, EC 2.7.8.8). Catalysed by CDP-diacylglycerol---serine O-phosphatidyltransferase: CKCBHOJB_02499.
  Phosphatidylserine <=> Phosphatidylethanolamine. Phosphatidylserine <=> Phosphatidylethanolamine + CO2 (R02055, EC 4.1.1.65). Catalysed by phosphatidylserine decarboxylase: psd (CKCBHOJB_03370).
  Phosphatidate <=> CDP-diacylglycerol. CTP + Phosphatidate <=> Diphosphate + CDP-diacylglycerol (R01799, EC 2.7.7.41). Catalysed by phosphatidate cytidylyltransferase: cdsA (CKCBHOJB_02031).
  Phosphatidate <=> 1-Acyl-sn-glycerol 3-phosphate. Phosphatidate + CoA <=> 1-Acyl-sn-glycerol 3-phosphate + Acyl-CoA (R02241, EC 2.3.1.51). Catalysed by 1-acyl-sn-glycerol-3-phosphate acyltransferase: plsC (CKCBHOJB_00602), CKCBHOJB_00743.
  1,2-Diacyl-sn-glycerol <=> Phosphatidate. ATP + 1,2-Diacyl-sn-glycerol <=> ADP + Phosphatidate (R02240, EC 2.7.1.107). Catalysed by diacylglycerol kinase (ATP): dgkA (CKCBHOJB_01488).

Name of this pathway: Biosynthesis of secondary metabolites - Thauera sp. GDN1
KEGG pathway thag01110
